Pantothenate and CoA biosynthesis in Bifidobacterium bifidum (strain S17)
Subsystem of Path2Models BMID000000140442, a genome-scale metabolic model of Bifidobacterium bifidum (strain S17). It holds 14 reactions and 21 genes.
The model assigns no subsystems; reactions are grouped by the KEGG pathway of their KEGG reaction, so a group may be only a fragment of its pathway. Arrows are two-way because the pipeline did not curate directions.

reaction | equation | compartment | EC | gene rule | PMID
pyruvate:pyruvate acetaldehydetransferase (decarboxylating) | H(+) + 2 pyruvate <=> CO(2) + 2-acetyllactate | intracellular | 2.2.1.6, 4.1.3.18 | BBIF_0356 or BBIF_0357 or MetaCyc_GH1R_372_MONOMER or MetaCyc_GH1R_373_MONOMER | -
2,3-Dihydroxy-3-methylbutanoate:NADP+ oxidoreductase (isomerizing) | H(+) + 2-acetyllactate + NADPH <=> NADP(+) + 2,3-dihydroxy-3-methylbutanoate | intracellular | 1.1.1.86 | BBIF_0185 or BBIF_0186 or MetaCyc_GH1R_191_MONOMER or MetaCyc_GH1R_192_MONOMER | -
2,3-Dihydroxy-3-methylbutanoate hydro-lyase | 2,3-dihydroxy-3-methylbutanoate <=> H2O + 3-methyl-2-oxobutanoate | intracellular | 4.2.1.9 | BBIF_0646 or MetaCyc_GH1R_666_MONOMER | -
L-Valine:2-oxoglutarate aminotransferase | 3-methyl-2-oxobutanoate + L-glutamate <=> L-valine zwitterion + 2-oxoglutarate | intracellular | 2.6.1.42, 2.6.1.6 | BBIF_0863 or BBIF_0870 or MetaCyc_GH1R_761_MONOMER or MetaCyc_GH1R_887_MONOMER | -
N-[(R)-4'-Phosphopantothenoyl]-L-cysteine carboxy-lyase | H(+) + N-[(R)-4-phosphonatopantothenoyl]-L-cysteinate <=> CO(2) + D-pantetheine 4'-phosphate | intracellular | 4.1.1.36 | - | -
ATP:pantothenate 4'-phosphotransferase | H(+) + D-pantetheine 4'-phosphate + ADP <=> pantetheine + ATP | intracellular | 2.7.1.33, 2.7.1.34 | BBIF_1310 | -
ATP:pantetheine-4'-phosphate adenylyltransferase | H(+) + ATP + D-pantetheine 4'-phosphate <=> diphosphate(3-) + 3'-dephospho-CoA(2-) | intracellular | 2.7.7.3 | BBIF_0351 or MetaCyc_GH1R_367_MONOMER | -
ATP:dephospho-CoA 3'-phosphotransferase | H(+) + CoA + ADP <=> ATP + 3'-dephospho-CoA(2-) | intracellular | 2.7.1.24 | BBIF_0774 or MetaCyc_GH1R_795_MONOMER | -
Dephospho-CoA nucleotidohydrolase | H2O + 3'-dephospho-CoA(2-) <=> 2 H(+) + AMP + D-pantetheine 4'-phosphate | intracellular | 3.6.1.9 | BBIF_0351 | -
[Acyl-carrier-protein] 4'-pantetheine-phosphohydrolase | H2O + holo-[acyl-carrier protein] <=> apo-[acyl-carrier protein] + D-pantetheine 4'-phosphate | intracellular | 3.1.4.14 | - | -
CoA:apo-[acyl-carrier-protein] pantetheinephosphotransferase | CoA + apo-[acyl-carrier protein] <=> adenosine 3',5'-bisphosphate + holo-[acyl-carrier protein] | intracellular | 2.7.8.-, 2.7.8.7 | BBIF_1578 or MetaCyc_GH1R_1630_MONOMER | -
(R)-4'-Phosphopantothenate:L-cysteine ligase | (R)-4'-phosphopantothenate + L-cysteine zwitterion + CTP(3-) <=> H(+) + diphosphate(3-) + CMP + N-[(R)-4-phosphonatopantothenoyl]-L-cysteinate | intracellular | 6.3.2.5 | - | -
ATP:pantothenate 4'-phosphotransferase | H(+) + N-[(R)-4-phosphonatopantothenoyl]-L-cysteinate + ADP <=> ATP + N-[(R)-pantothenoyl]-L-cysteinate | intracellular | 2.7.1.33 | BBIF_1310 | -
ATP:pantothenate 4'-phosphotransferase | H(+) + (R)-4'-phosphopantothenate + ADP <=> ATP + (R)-pantothenate | intracellular | 2.7.1.33 | BBIF_1310 | -

Genes: BBIF_0863, BBIF_0870, MetaCyc_GH1R_761_MONOMER, MetaCyc_GH1R_887_MONOMER, BBIF_0646, MetaCyc_GH1R_666_MONOMER, BBIF_0356, BBIF_0357, MetaCyc_GH1R_372_MONOMER, MetaCyc_GH1R_373_MONOMER, BBIF_0774, MetaCyc_GH1R_795_MONOMER, BBIF_1578, MetaCyc_GH1R_1630_MONOMER, BBIF_1310, BBIF_0185, BBIF_0186, MetaCyc_GH1R_191_MONOMER, MetaCyc_GH1R_192_MONOMER, BBIF_0351, MetaCyc_GH1R_367_MONOMER